Pathway: Aminoacyl-tRNA biosynthesis - Methanosarcina sp. Kolksee
KEGG pathway mek00970
Organism: Methanosarcina sp. Kolksee (Prokaryotes > Archaea > Methanobacteriota > Methanosarcina)
The steps and any description are KEGG's general ones. This genome's genes are matched to them by orthology.
Class: Genetic Information Processing > Translation

Reactions
L-Tyrosine => L-Tyrosyl-tRNA(Tyr). ATP + L-Tyrosine + tRNA(Tyr) <=> AMP + Diphosphate + L-Tyrosyl-tRNA(Tyr) (R02918, EC 6.1.1.1). Catalysed by tyrosyl-tRNA synthetase: MSKOL_0415.
L-Alanine => L-Alanyl-tRNA. ATP + L-Alanine + tRNA(Ala) <=> AMP + Diphosphate + L-Alanyl-tRNA (R03038, EC 6.1.1.7). Catalysed by alanyl-tRNA synthetase: MSKOL_0249.
L-Arginine => L-Arginyl-tRNA(Arg). ATP + L-Arginine + tRNA(Arg) <=> AMP + Diphosphate + L-Arginyl-tRNA(Arg) (R03646, EC 6.1.1.19). Catalysed by arginyl-tRNA synthetase: MSKOL_3409.
L-Aspartate => L-Aspartyl-tRNA(Asn). ATP + L-Aspartate + tRNA(Asn) <=> AMP + Diphosphate + L-Aspartyl-tRNA(Asn) (R03647, EC 6.1.1.23). Catalysed by nondiscriminating aspartyl-tRNA synthetase: MSKOL_2102.
L-Asparaginyl-tRNA(Asn) => L-Aspartyl-tRNA(Asn). L-Asparaginyl-tRNA(Asn) + L-Glutamate + Orthophosphate + ADP <=> L-Aspartyl-tRNA(Asn) + L-Glutamine + ATP + H2O (R04212, EC 6.3.5.6). Catalysed by aspartyl-tRNA(Asn)/glutamyl-tRNA(Gln) amidotransferase subunit A: MSKOL_3362; aspartyl-tRNA(Asn)/glutamyl-tRNA(Gln) amidotransferase subunit B: MSKOL_3363; aspartyl-tRNA(Asn)/glutamyl-tRNA(Gln) amidotransferase subunit C: MSKOL_3361.
L-Cysteine => L-Cysteinyl-tRNA(Cys). ATP + L-Cysteine + tRNA(Cys) <=> AMP + Diphosphate + L-Cysteinyl-tRNA(Cys) (R03650, EC 6.1.1.16). Catalysed by cysteinyl-tRNA synthetase: MSKOL_2544.
Glutaminyl-tRNA => L-Glutamyl-tRNA(Gln). Glutaminyl-tRNA + L-Glutamate + Orthophosphate + ADP <=> L-Glutamyl-tRNA(Gln) + L-Glutamine + ATP + H2O (R03905, EC 6.3.5.7). Catalysed by aspartyl-tRNA(Asn)/glutamyl-tRNA(Gln) amidotransferase subunit A: MSKOL_3362; aspartyl-tRNA(Asn)/glutamyl-tRNA(Gln) amidotransferase subunit B: MSKOL_3363; aspartyl-tRNA(Asn)/glutamyl-tRNA(Gln) amidotransferase subunit C: MSKOL_3361; glutamyl-tRNA(Gln) amidotransferase subunit E: MSKOL_2357; glutamyl-tRNA(Gln) amidotransferase subunit D: MSKOL_2434.
Glycine => Glycyl-tRNA(Gly). ATP + Glycine + tRNA(Gly) <=> AMP + Diphosphate + Glycyl-tRNA(Gly) (R03654, EC 6.1.1.14). Catalysed by glycyl-tRNA synthetase: MSKOL_3460.
L-Histidine => L-Histidyl-tRNA(His). ATP + L-Histidine + tRNA(His) <=> AMP + Diphosphate + L-Histidyl-tRNA(His) (R03655, EC 6.1.1.21). Catalysed by histidyl-tRNA synthetase: MSKOL_1295.
L-Isoleucine => L-Isoleucyl-tRNA(Ile). ATP + L-Isoleucine + tRNA(Ile) <=> AMP + Diphosphate + L-Isoleucyl-tRNA(Ile) (R03656, EC 6.1.1.5). Catalysed by isoleucyl-tRNA synthetase: MSKOL_2184.
L-Leucine => L-Leucyl-tRNA. ATP + L-Leucine + tRNA(Leu) <=> AMP + Diphosphate + L-Leucyl-tRNA (R03657, EC 6.1.1.4). Catalysed by leucyl-tRNA synthetase: MSKOL_1191.
L-Lysine => L-Lysyl-tRNA. ATP + L-Lysine + tRNA(Lys) <=> AMP + Diphosphate + L-Lysyl-tRNA (R03658, EC 6.1.1.6). Catalysed by lysyl-tRNA synthetase, class I: MSKOL_0468; lysyl-tRNA synthetase, class II: MSKOL_2551.
L-Methionine => L-Methionyl-tRNA. ATP + L-Methionine + tRNA(Met) <=> AMP + Diphosphate + L-Methionyl-tRNA (R03659, EC 6.1.1.10). Catalysed by methionyl-tRNA synthetase: MSKOL_2887.
L-Methionyl-tRNA + 10-Formyltetrahydrofolate <=> Tetrahydrofolate + N-Formylmethionyl-tRNA (R03940, EC 2.1.2.9). Catalysed by methionyl-tRNA formyltransferase: MSKOL_3394.
L-Phenylalanine => L-Phenylalanyl-tRNA(Phe). ATP + L-Phenylalanine + tRNA(Phe) <=> AMP + Diphosphate + L-Phenylalanyl-tRNA(Phe) (R03660, EC 6.1.1.20). Catalysed by phenylalanyl-tRNA synthetase alpha chain: MSKOL_0545; phenylalanyl-tRNA synthetase beta chain: MSKOL_2249.
L-Proline => L-Prolyl-tRNA(Pro). ATP + L-Proline + tRNA(Pro) <=> AMP + Diphosphate + L-Prolyl-tRNA(Pro) (R03661, EC 6.1.1.15). Catalysed by prolyl-tRNA synthetase: MSKOL_2335.
L-Serine => L-Seryl-tRNA(Ser). ATP + L-Serine + tRNA(Ser) <=> AMP + Diphosphate + L-Seryl-tRNA(Ser) (R03662, EC 6.1.1.11). Catalysed by seryl-tRNA synthetase: MSKOL_2889.
L-Threonine => L-Threonyl-tRNA(Thr). ATP + L-Threonine + tRNA(Thr) <=> AMP + Diphosphate + L-Threonyl-tRNA(Thr) (R03663, EC 6.1.1.3). Catalysed by threonyl-tRNA synthetase: MSKOL_1207.
L-Tryptophan => L-Tryptophanyl-tRNA(Trp). ATP + L-Tryptophan + tRNA(Trp) <=> AMP + Diphosphate + L-Tryptophanyl-tRNA(Trp) (R03664, EC 6.1.1.2). Catalysed by tryptophanyl-tRNA synthetase: MSKOL_0546.
L-Valine => L-Valyl-tRNA(Val). ATP + L-Valine + tRNA(Val) <=> AMP + Diphosphate + L-Valyl-tRNA(Val) (R03665, EC 6.1.1.9). Catalysed by valyl-tRNA synthetase: MSKOL_1133.
L-Aspartate => L-Aspartyl-tRNA(Asp). tRNA(Asp) + L-Aspartate + ATP <=> L-Aspartyl-tRNA(Asp) + Diphosphate + AMP (R05577, EC 6.1.1.23). Catalysed by nondiscriminating aspartyl-tRNA synthetase: MSKOL_2102.
L-Glutamate => L-Glutamyl-tRNA(Glu). tRNA(Glu) + L-Glutamate + ATP <=> L-Glutamyl-tRNA(Glu) + Diphosphate + AMP (R05578, EC 6.1.1.17). Catalysed by glutamyl-tRNA synthetase: MSKOL_0526.
L-Serine => L-Seryl-tRNA(Sec). ATP + L-Serine + tRNA(Sec) <=> AMP + Diphosphate + L-Seryl-tRNA(Sec) (R08218, EC 6.1.1.11). Catalysed by seryl-tRNA synthetase: MSKOL_2889.
O-Phospho-L-serine => O-Phosphoseryl-tRNA(Cys). O-Phospho-L-serine + tRNA(Cys) + ATP <=> O-Phosphoseryl-tRNA(Cys) + Diphosphate + AMP (R08576, EC 6.1.1.27). Catalysed by O-phosphoseryl-tRNA synthetase: MSKOL_3456.
O-Phosphoseryl-tRNA(Cys) => L-Cysteinyl-tRNA(Cys). O-Phosphoseryl-tRNA(Cys) + Hydrogen sulfide <=> L-Cysteinyl-tRNA(Cys) + Orthophosphate (R08577, EC 2.5.1.73). Catalysed by Sep-tRNA:Cys-tRNA synthetase: MSKOL_1368, MSKOL_2576.
L-Pyrrolysine => L-Pyrrolysyl-tRNA(Pyl). ATP + L-Pyrrolysine + tRNA(Pyl) <=> AMP + Diphosphate + L-Pyrrolysyl-tRNA(Pyl) (R08578, EC 6.1.1.26). Catalysed by pyrrolysyl-tRNA synthetase: MSKOL_3320.

Other genes on the map
MSKOL_3501: tRNA-Ala [K14218]
MSKOL_3509: tRNA-Ala [K14218]
MSKOL_3534: tRNA-Ala [K14218]
MSKOL_3482: tRNA-Arg [K14219]
MSKOL_3497: tRNA-Arg [K14219]
MSKOL_3516: tRNA-Arg [K14219]
MSKOL_3535: tRNA-Arg [K14219]
MSKOL_3536: tRNA-Arg [K14219]
MSKOL_3494: tRNA-Asn [K14220]
MSKOL_3496: tRNA-Asn [K14220]
MSKOL_3543: tRNA-Asp [K14221]
MSKOL_3480: tRNA-Cys [K14222]
MSKOL_3481: tRNA-Cys [K14222]
MSKOL_3504: tRNA-Cys [K14222]
MSKOL_3505: tRNA-Cys [K14222]
MSKOL_3506: tRNA-Cys [K14222]
MSKOL_3507: tRNA-Cys [K14222]
MSKOL_3508: tRNA-Cys [K14222]
MSKOL_3510: tRNA-Gln [K14223]
MSKOL_3541: tRNA-Gln [K14223]
MSKOL_3514: tRNA-Glu [K14224]
MSKOL_3515: tRNA-Glu [K14224]
MSKOL_3539: tRNA-Glu [K14224]
MSKOL_3499: tRNA-Gly [K14225]
MSKOL_3521: tRNA-Gly [K14225]
MSKOL_3524: tRNA-Gly [K14225]
MSKOL_3527: tRNA-Gly [K14225]
MSKOL_3538: tRNA-Gly [K14225]
MSKOL_3498: tRNA-His [K14226]
MSKOL_3532: tRNA-Ile [K14227]
MSKOL_3533: tRNA-Ile [K14227]
MSKOL_3490: tRNA-Leu [K14228]
MSKOL_3491: tRNA-Leu [K14228]
MSKOL_3511: tRNA-Leu [K14228]
MSKOL_3513: tRNA-Leu [K14228]
MSKOL_3517: pseudogene [K14228]
MSKOL_3518: pseudogene [K14228]
MSKOL_3537: tRNA-Leu [K14228]
MSKOL_3525: tRNA-Lys [K14229]
MSKOL_3546: tRNA-Lys [K14229]
MSKOL_3484: tRNA-Met [K14230]
MSKOL_3495: tRNA-Met [K14230]
MSKOL_3544: tRNA-Met [K14230]
MSKOL_3545: tRNA-Met [K14230]
MSKOL_3520: tRNA-Phe [K14231]
MSKOL_3523: tRNA-Phe [K14231]
MSKOL_3486: pseudogene [K14232]
MSKOL_3488: tRNA-Pro [K14232]
MSKOL_3526: pseudogene [K14232]
MSKOL_3492: tRNA-Ser [K14233]
MSKOL_3512: tRNA-Ser [K14233]
MSKOL_3531: tRNA-Ser [K14233]
MSKOL_3540: tRNA-Ser [K14233]
MSKOL_3483: tRNA-Thr [K14234]
MSKOL_3487: tRNA-Thr [K14234]
MSKOL_3493: tRNA-Thr [K14234]
MSKOL_3542: tRNA-Tyr [K14236]
MSKOL_3485: tRNA-Val [K14237]
MSKOL_3489: tRNA-Val [K14237]
MSKOL_3519: tRNA-Val [K14237]
MSKOL_3522: tRNA-Val [K14237]
